A KEGG organism pathway
Organism: Geobacillus sp. C56-T3 (Prokaryotes > Bacteria > Bacilli > Geobacillus)
Projected from a reference pathway through KEGG orthologs, so not all of it need apply to this organism.

Reaction sequence 1:
(1) Pyruvate => (S)-2-Acetolactate. (S)-2-Acetolactate + CO2 <=> 2 Pyruvate (R00226, EC 2.2.1.6). Catalysed by acetolactate synthase I/II/III large subunit: GC56T3_0426, GC56T3_0829, GC56T3_1463; acetolactate synthase I/III small subunit: GC56T3_0830.
(2) (S)-2-Acetolactate <=> 3-Hydroxy-3-methyl-2-oxobutanoic acid (R05071, EC 1.1.1.86). Catalysed by ketol-acid reductoisomerase: GC56T3_0832.
(3) 3-Hydroxy-3-methyl-2-oxobutanoic acid <=> (R)-2,3-Dihydroxy-3-methylbutanoate. (R)-2,3-Dihydroxy-3-methylbutanoate + NADP+ <=> 3-Hydroxy-3-methyl-2-oxobutanoic acid + NADPH + H+ (R04440, EC 1.1.1.86). Catalysed by ketol-acid reductoisomerase: GC56T3_0832.
  Alternative to steps 2-3: (S)-2-Acetolactate => (R)-2,3-Dihydroxy-3-methylbutanoate. (R)-2,3-Dihydroxy-3-methylbutanoate + NADP+ <=> (S)-2-Acetolactate + NADPH + H+ (R04439, EC 1.1.1.86). Catalysed by ketol-acid reductoisomerase: GC56T3_0832.
(4) (R)-2,3-Dihydroxy-3-methylbutanoate => 3-Methyl-2-oxobutanoic acid. (R)-2,3-Dihydroxy-3-methylbutanoate <=> 3-Methyl-2-oxobutanoic acid + H2O (R04441, EC 4.2.1.9). Catalysed by dihydroxy-acid dehydratase: GC56T3_1482, GC56T3_1545.
(5) 3-Methyl-2-oxobutanoic acid => L-Valine. L-Valine + 2-Oxoglutarate <=> 3-Methyl-2-oxobutanoic acid + L-Glutamate (R01214, EC 2.6.1.42). Catalysed by branched-chain amino acid aminotransferase: GC56T3_0828.
(6) New starting compound: 2-Oxobutanoate => (S)-2-Aceto-2-hydroxybutanoate. Pyruvate + 2-Oxobutanoate <=> (S)-2-Aceto-2-hydroxybutanoate + CO2 (R08648, EC 2.2.1.6). Catalysed by acetolactate synthase I/II/III large subunit: GC56T3_0426, GC56T3_0829, GC56T3_1463; acetolactate synthase I/III small subunit: GC56T3_0830.
(7) (S)-2-Aceto-2-hydroxybutanoate <=> (R)-3-Hydroxy-3-methyl-2-oxopentanoate (R05069, EC 1.1.1.86). Catalysed by ketol-acid reductoisomerase: GC56T3_0832.
(8) (R)-3-Hydroxy-3-methyl-2-oxopentanoate <=> (R)-2,3-Dihydroxy-3-methylpentanoate. (R)-2,3-Dihydroxy-3-methylpentanoate + NADP+ <=> (R)-3-Hydroxy-3-methyl-2-oxopentanoate + NADPH + H+ (R05068, EC 1.1.1.86). Catalysed by ketol-acid reductoisomerase: GC56T3_0832.
(9) (R)-2,3-Dihydroxy-3-methylpentanoate => (S)-3-Methyl-2-oxopentanoic acid. (R)-2,3-Dihydroxy-3-methylpentanoate <=> (S)-3-Methyl-2-oxopentanoic acid + H2O (R05070, EC 4.2.1.9). Catalysed by dihydroxy-acid dehydratase: GC56T3_1482, GC56T3_1545.
(10) (S)-3-Methyl-2-oxopentanoic acid => L-Isoleucine. L-Isoleucine + 2-Oxoglutarate <=> (S)-3-Methyl-2-oxopentanoic acid + L-Glutamate (R02199, EC 2.6.1.42). Catalysed by branched-chain amino acid aminotransferase: GC56T3_0828.

Reaction sequence 2:
(1) 3-Methyl-2-oxobutanoic acid + Acetyl-CoA => alpha-Isopropylmalate. alpha-Isopropylmalate + CoA <=> Acetyl-CoA + 3-Methyl-2-oxobutanoic acid + H2O (R01213, EC 2.3.3.13). Catalysed by 2-isopropylmalate synthase: GC56T3_0833.
(2) alpha-Isopropylmalate <=> (2R,3S)-3-Isopropylmalate. alpha-Isopropylmalate <=> 2-Isopropylmaleate + H2O (R03968, EC 4.2.1.33). Catalysed by 3-isopropylmalate/(R)-2-methylmalate dehydratase large subunit: GC56T3_0835; 3-isopropylmalate/(R)-2-methylmalate dehydratase small subunit: GC56T3_0836. Then: (2R,3S)-3-Isopropylmalate <=> 2-Isopropylmaleate + H2O (R04001, EC 4.2.1.33). Catalysed by 3-isopropylmalate/(R)-2-methylmalate dehydratase large subunit: GC56T3_0835; 3-isopropylmalate/(R)-2-methylmalate dehydratase small subunit: GC56T3_0836.
(3) (2R,3S)-3-Isopropylmalate => 4-Methyl-2-oxopentanoate. (2R,3S)-3-Isopropylmalate + NAD+ <=> (2S)-2-Isopropyl-3-oxosuccinate + NADH + H+ (R04426, EC 1.1.1.85). Catalysed by 3-isopropylmalate dehydrogenase: GC56T3_0834. Then: 4-Methyl-2-oxopentanoate + CO2 <=> (2S)-2-Isopropyl-3-oxosuccinate (R01652). Non-enzymatic.

Reaction sequence 3 (genes listed for only part of it):
(1) Pyruvate => (R)-2-Methylmalate. Reaction R07399. No gene is listed for this step.
(2) (R)-2-Methylmalate => 2-Methylmaleate. (R)-2-Methylmalate <=> 2-Methylmaleate + H2O (R03896, EC 4.2.1.35). Catalysed by 3-isopropylmalate/(R)-2-methylmalate dehydratase large subunit: GC56T3_0835; 3-isopropylmalate/(R)-2-methylmalate dehydratase small subunit: GC56T3_0836.
(3) 2-Methylmaleate => D-erythro-3-Methylmalate. 2-Methylmaleate + H2O <=> D-erythro-3-Methylmalate (R03898, EC 4.2.1.35). Catalysed by 3-isopropylmalate/(R)-2-methylmalate dehydratase large subunit: GC56T3_0835; 3-isopropylmalate/(R)-2-methylmalate dehydratase small subunit: GC56T3_0836.
(4) D-erythro-3-Methylmalate => 2-Oxobutanoate. 2-Oxobutanoate + CO2 + NADH + H+ <=> D-erythro-3-Methylmalate + NAD+ (R00994, EC 1.1.1.85). Catalysed by 3-isopropylmalate dehydrogenase: GC56T3_0834.

Further reactions:
  L-Threonine => 2-Oxobutanoate. L-Threonine <=> 2-Oxobutanoate + Ammonia (R00996, EC 4.3.1.19). Catalysed by threonine dehydratase: GC56T3_1767, GC56T3_1917.
  3-Methyl-2-oxobutanoic acid => L-Valine. L-Valine + H2O + NAD+ <=> 3-Methyl-2-oxobutanoic acid + Ammonia + NADH + H+ (R01434, EC 1.4.1.9). Catalysed by leucine dehydrogenase: GC56T3_1109.
  (S)-3-Methyl-2-oxopentanoic acid => L-Isoleucine. L-Isoleucine + NAD+ + H2O <=> (S)-3-Methyl-2-oxopentanoic acid + Ammonia + NADH + H+ (R02196, EC 1.4.1.9). Catalysed by leucine dehydrogenase: GC56T3_1109.
  L-Leucine <=> 4-Methyl-2-oxopentanoate. L-Leucine + H2O + NAD+ <=> 4-Methyl-2-oxopentanoate + Ammonia + NADH + H+ (R01088, EC 1.4.1.9). Catalysed by leucine dehydrogenase: GC56T3_1109.
  L-Leucine <=> 4-Methyl-2-oxopentanoate. L-Leucine + 2-Oxoglutarate <=> 4-Methyl-2-oxopentanoate + L-Glutamate (R01090, EC 2.6.1.42). Catalysed by branched-chain amino acid aminotransferase: GC56T3_0828.

Name of this pathway: Valine, leucine and isoleucine biosynthesis - Geobacillus sp. C56-T3
KEGG pathway gct00290
Class: Metabolism > Amino acid metabolism

Modules complete in this genome:
  Valine/isoleucine biosynthesis, pyruvate => valine / 2-oxobutanoate => isoleucine (M00019)
  Isoleucine biosynthesis, threonine => 2-oxobutanoate => isoleucine (M00570)
  Leucine biosynthesis, 2-oxoisovalerate => 2-oxoisocaproate (M00432)
